One subsystem of Path2Models BMID000000142462, a genome-scale metabolic model of Methanomethylovorans hollandica (strain DSM 15978 / NBRC 107637 / DMS1): 12 reactions and 10 genes.
The model assigns no subsystems; reactions are grouped by the KEGG pathway of their KEGG reaction, so a group may be only a fragment of its pathway. Arrows are two-way because the pipeline did not curate directions.

- H2O + cis-aconitate(3-) <=> isocitrate(3-) in the intracellular. isocitrate hydro-lyase (cis-aconitate-forming) (EC 4.2.1.3), encoded by acnA [Metho_1110].
- H2O + cis-aconitate(3-) <=> citrate in the intracellular. citrate hydro-lyase (cis-aconitate-forming) (EC 4.2.1.3, 4.2.1.4), encoded by acnA [Metho_1110].
- H2O + acetyl-CoA(4-) + oxaloacetate <=> H(+) + CoA + citrate in the intracellular. acetyl-CoA:oxaloacetate C-acetyltransferase (thioester-hydrolysing) (EC 2.3.3.1, 2.3.3.3, 4.1.3.7), encoded by METHO_RS05345 [Metho_1112].
- H(+) + NADH(2-) + oxaloacetate <=> NAD(+) + (S)-malate in the intracellular. (S)-malate:NAD+ oxidoreductase (EC 1.1.1.299, 1.1.1.37, 1.1.1.38), encoded by mdh [Metho_2062].
- H(+) + NADH(2-) + 3-hydroxypyruvate <=> D-glycerate + NAD(+) in the intracellular. D-Glycerate:NAD+ 2-oxidoreductase (EC 1.1.1.26, 1.1.1.29, 1.1.1.79, 1.1.1.81), encoded by METHO_RS09290 [Metho_1939].
- H(+) + 3-hydroxypyruvate + NADPH <=> D-glycerate + NADP(+) in the intracellular. D-Glycerate:NADP+ 2-oxidoreductase (EC 1.1.1.79, 1.1.1.81, 1.1.1.92), encoded by METHO_RS09290 [Metho_1939].
- CoA + acetoacetyl-CoA(4-) <=> 2 acetyl-CoA(4-) in the intracellular. Acetyl-CoA:acetyl-CoA C-acetyltransferase (EC 2.3.1.16, 2.3.1.9), encoded by METHO_RS11400 [Metho_2374].
- H(+) + L-glutamine zwitterion + ADP + phosphate <=> NH4(+) + ATP + L-glutamate in the intracellular. L-Glutamate:ammonia ligase (ADP-forming) (EC 6.3.1.2), encoded by glnA [Metho_0301] or glnA [Metho_0307].
- 2 H(+) + 3-phospho-D-glycerate + 2-phosphonatoglycolate(3-) <=> D-ribulose 1,5-bisphosphate(4-) + dioxygen in the intracellular. D-Ribulose 1,5-bisphosphate oxygenase (EC 4.1.1.-, 4.1.1.39), encoded by METHO_RS07925 [Metho_1660] or METHO_RS09370 [Metho_1955].
- 2 H2O + dioxygen <=> 2 hydrogen peroxide in the intracellular. hydrogen-peroxide:hydrogen-peroxide oxidoreductase (EC 1.11.1.21, 1.11.1.6), encoded by METHO_RS08335 [Metho_1739].
- (6R)-5,10-methylenetetrahydrofolate + H2O + glycine <=> L-serine + (6S)-5,6,7,8-tetrahydrofolate in the intracellular. 5,10-Methylenetetrahydrofolate:glycine hydroxymethyltransferase (EC 2.1.2.1), encoded by glyA [Metho_2321].
- L-serine + glyoxylate <=> glycine + 3-hydroxypyruvate in the intracellular. L-Serine:glyoxylate aminotransferase (EC 2.6.1.45), encoded by glyA [Metho_2321].

Subsystem: Glyoxylate and dicarboxylate metabolism